2014_11_19_rxnset (marichards/methanococcus): Terpenoid backbone biosynthesis
Organism: an organism or community that the file does not name
10 reactions and 5 genes.
The model file names no subsystems; reactions are grouped by the subsystem or pathway that their identifiers have in BiGG, VMH, KEGG or MetaCyc, so a group may be only a fragment of its pathway.

1. Hexaprenyl-pyrophosphate-synthase (rxn13477_c0), EC 2.5.1.83
   3 PPi + all-trans-Hexaprenyl_diphosphate => 3 Isopentenyldiphosphate + Farnesyldiphosphate  (cytosol)

2. trans,trans-Farnesyl-diphosphate:isopentenyl-diphosphate (rxn01486_c0), EC 2.5.1.29
   Isopentenyldiphosphate + Farnesyldiphosphate => PPi + Geranylgeranyl_diphosphate  (cytosol)
   Genes: mmp0045

3. Geranyl-diphosphate:isopentenyl-diphosphate geranyltrans-transferase (rxn01466_c0), EC 2.5.1.1, 2.5.1.10, 2.5.1.29
   Isopentenyldiphosphate + Geranyldiphosphate <=> PPi + Farnesyldiphosphate  (cytosol)
   Genes: mmp0045 and mmp0045 and mmp0045

4. di-trans,poly-cis-Decaprenyl-diphosphate:isopentenyl-diphosphate (rxn04308_c0), EC 2.5.1.31
   7 Isopentenyldiphosphate + trans_trans_cis-Geranylgeranyl_diphosphate => 7 PPi + Bactoprenyl_diphosphate  (cytosol)
   Genes: mmp1345

5. Isopentenyl-diphosphate delta3-delta2-isomerase (rxn00830_c0), EC 5.3.3.2
   Isopentenyldiphosphate <=> DMAPP  (cytosol)
   Genes: mmp0043

6. Dimethylallyl-diphosphate:isopentenyl-diphosphate (rxn01213_c0), EC 2.5.1.1, 2.5.1.10, 2.5.1.29
   Isopentenyldiphosphate + DMAPP <=> PPi + Geranyldiphosphate  (cytosol)
   Genes: mmp0045 and mmp0045 and mmp0045

7. (R)-Mevalonate:NADP+ oxidoreductase (CoA acylating) (rxn01501_c0), EC 1.1.1.34
   2 H + 2 NADPH + HMG-CoA => CoA + 2 NADP + Mevalonic_acid  (cytosol)
   Genes: mmp0087

8. ATP:(R)-mevalonate 5-phosphotransferase (rxn01607_c0), EC 2.7.1.36
   ATP + Mevalonic_acid <=> ADP + 5-phosphomevalonate  (cytosol)
   Genes: mmp1335

9. ATP:(R)-5-phosphomevalonate phosphotransferase (rxn02322_c0), EC 2.7.4.2
   ATP + 5-phosphomevalonate => ADP + 5-diphosphomevalonate  (cytosol)
   Genes: mmp1335

10. ATP:(R)-5-diphosphomevalonate carboxy-lyase (dehydrating) (rxn00829_c0), EC 4.1.1.33
   ATP + 5-diphosphomevalonate => CO2 + Phosphate + ADP + Isopentenyldiphosphate  (cytosol)

Genes: mmp0045, mmp1345, mmp1335, mmp0043, mmp0087